A KEGG organism pathway
Organism: Rhodococcus sp. D-6 (Prokaryotes > Bacteria > Actinomycetota > Rhodococcus)
Derived from the reference map by orthology, which does not show that the pathway is active here.

## Genes
* RBB84_15075: CaiB/BaiF CoA-transferase family protein [K01796; EC 5.1.99.4]
* RBB84_17685: CaiB/BaiF CoA-transferase family protein [K01796; EC 5.1.99.4]
* RBB84_19665: CaiB/BaiF CoA-transferase family protein [K01796; EC 5.1.99.4]
* RBB84_14045: acyl-CoA dehydrogenase [K00232; EC 1.3.3.6]
* RBB84_03020: long-chain fatty acid--CoA ligase [K01897; EC 6.2.1.3]
* RBB84_03825: long-chain fatty acid--CoA ligase [K01897; EC 6.2.1.3]
* RBB84_11040: AMP-binding protein [K01897; EC 6.2.1.3]
* RBB84_19890: AMP-binding protein [K01897; EC 6.2.1.3]
* RBB84_19935: AMP-binding protein [K01897; EC 6.2.1.3]
* RBB84_20190: AMP-binding protein [K01897; EC 6.2.1.3]
* RBB84_21570: long-chain fatty acid--CoA ligase [K01897; EC 6.2.1.3]
* nudC (RBB84_11265): (GenBank) NAD(+) diphosphatase [K03426; EC 3.6.1.22]
* RBB84_07305: NADP-dependent isocitrate dehydrogenase [K00031; EC 1.1.1.42]
* RBB84_12795: NADP-dependent isocitrate dehydrogenase [K00031; EC 1.1.1.42]
* RBB84_03105: hydroxymethylglutaryl-CoA lyase [K01640; EC 4.1.3.4]
* RBB84_21365: catalase [K03781; EC 1.11.1.6]
* RBB84_21415: catalase [K03781; EC 1.11.1.6]
* RBB84_23005: catalase [K03781; EC 1.11.1.6]
* RBB84_14790: superoxide dismutase family protein [K04565; EC 1.15.1.1]
* RBB84_21410: superoxide dismutase family protein [K04565; EC 1.15.1.1]
* RBB84_21770: superoxide dismutase [K04564; EC 1.15.1.1]

Name of this pathway: Peroxisome - Rhodococcus sp. D-6
KEGG pathway rhox04146
Class: Cellular Processes > Transport and catabolism

Peroxisomes are essential organelles that play a key role in redox signalling and lipid homeostasis. They contribute to many crucial metabolic processes such as fatty acid oxidation, biosynthesis of ether lipids and free radical detoxification. The biogenesis of peroxisomes starts with the early peroxins PEX3, PEX16 and PEX19 and proceeds via several steps. The import of membrane proteins into peroxisomes needs PEX19 for recognition, targeting and insertion via docking at PEX3. Matrix proteins in the cytosol are recognized by peroxisomal targeting signals (PTS) and transported to the docking complex at the peroxisomal membrane. Peroxisomes' deficiencies lead to severe and often fatal inherited peroxisomal disorders (PD). PDs are usually classified in two groups. The first group is disorders of peroxisome biogenesis which include Zellweger syndrome, and the second group is single peroxisomal enzyme deficiencies.
